One subsystem of AGORA2 Escherichia coli BCE032 MS 12, a genome-scale metabolic model of Escherichia coli BCE032 MS 12, version 2.01: 20 reactions and 16 genes.

1. 1-deoxy-D-xylulose 5-phosphate synthase, EC 4.1.3.37
   Glyceraldehyde 3-phosphate + proton + Pyruvate => Carbon dioxide + 1-deoxy-D-xylulose 5-phosphate  (cytosol)
   Genes: 1116117.3.450.peg

2. 1-deoxy-D-xylulose reductoisomerase, reversible, EC 1.1.1.267
   1-deoxy-D-xylulose 5-phosphate + proton + Nicotinamide adenine dinucleotide phosphate - reduced <=> 2-C-methyl-D-erythritol 4-phosphate + Nicotinamide adenine dinucleotide phosphate  (cytosol)
   Genes: ECBCE032MS12_RS00950 or WP_000811923.1

3. 2-C-methyl-D-erythritol 4-phosphate cytidylyltransferase, EC 2.7.7.60
   2-C-methyl-D-erythritol 4-phosphate + CTP + proton => 4-(cytidine 5-diphospho)-2-C-methyl-D-erythritol + Diphosphate  (cytosol)
   Genes: WP_000246135.1 or ECBCE032MS12_RS14915

4. 4-(cytidine 5-diphospho)-2-C-methyl-D-erythritol kinase, EC 2.7.1.148
   4-(cytidine 5-diphospho)-2-C-methyl-D-erythritol + ATP => 2-phospho-4-(cytidine 5-diphospho)-2-C-methyl-D-erythritol + ADP + proton  (cytosol)
   Genes: ECBCE032MS12_RS06555

5. 2-C-methyl-D-erythritol 2,4-cyclodiphosphate synthase, EC 4.6.1.12
   2-phospho-4-(cytidine 5-diphospho)-2-C-methyl-D-erythritol => 2-C-methyl-D-erythritol 2,4-cyclodiphosphate + CMP  (cytosol)
   Genes: WP_001219242.1 or ECBCE032MS12_RS14910

6. 2C-methyl-D-erythritol 2,4 cyclodiphosphate dehydratase, EC 1.17.7.1
   2-C-methyl-D-erythritol 2,4-cyclodiphosphate + Nicotinamide adenine dinucleotide - reduced => 1-hydroxy-2-methyl-2-(E)-butenyl 4-diphosphate + Water + Nicotinamide adenine dinucleotide  (cytosol)
   Genes: ECBCE032MS12_RS13535

7. 1-hydroxy-2-methyl-2-(E)-butenyl 4-diphosphate reductase (dmpp), EC 1.17.1.2
   1-hydroxy-2-methyl-2-(E)-butenyl 4-diphosphate + proton + Nicotinamide adenine dinucleotide - reduced => Dimethylallyl diphosphate + Water + Nicotinamide adenine dinucleotide  (cytosol)
   Genes: ECBCE032MS12_RS00200 or WP_001166395.1

8. Dimethylallyl-diphosphate:aspulvinone-E dimethylallyltransferase
   Aspulvinone E + 2 Dimethylallyl diphosphate <=> Aspulvinone H + 2 Diphosphate  (cytosol)
   Genes: ECBCE032MS12_RS22260

9. 4-hydroxy-3-methylbut-2-enyl diphosphate reductase (NADP), reversible, EC 1.17.1.2
   1-hydroxy-2-methyl-2-(E)-butenyl 4-diphosphate + proton + Nicotinamide adenine dinucleotide phosphate - reduced <=> Dimethylallyl diphosphate + Water + Nicotinamide adenine dinucleotide phosphate  (cytosol)
   Genes: WP_001166395.1 or ECBCE032MS12_RS00200

10. dimethylallyl-diphosphate:leachianone-G 2-dimethylallyltransferase
   Dimethylallyl diphosphate + Leachianone G <=> Diphosphate + Sophoraflavanone G  (cytosol)
   Genes: ECBCE032MS12_RS22930

11. dimethylallyl-diphosphate:naringenin 8-dimethylallyltransferase
   Dimethylallyl diphosphate + Naringenin <=> Flavaprenin + Diphosphate  (cytosol)
   Genes: ECBCE032MS12_RS21635

12. 1-hydroxy-2-methyl-2-(E)-butenyl 4-diphosphate reductase (ipdp), EC 1.17.1.2
   1-hydroxy-2-methyl-2-(E)-butenyl 4-diphosphate + proton + Nicotinamide adenine dinucleotide - reduced => Water + Isopentenyl diphosphate + Nicotinamide adenine dinucleotide  (cytosol)
   Genes: WP_001166395.1 or ECBCE032MS12_RS00200

13. geranylgeranyltranstransferase, EC 2.5.1.81
   2-trans,6-trans,10-trans-geranylgeranyl diphosphate(3-) + Isopentenyl diphosphate => all-trans-Pentaprenyl diphosphate + Diphosphate  (cytosol)
   Genes: ECBCE032MS12_RS17600

14. trans-pentaprenyltranstransferase, EC 2.5.1.90
   Isopentenyl diphosphate + all-trans-Pentaprenyl diphosphate => all-trans-Hexaprenyl diphosphate + Diphosphate  (cytosol)
   Genes: ECBCE032MS12_RS17600

15. trans-hexaprenyltranstransferase, EC 2.5.1.30
   all-trans-Hexaprenyl diphosphate + Isopentenyl diphosphate => all-trans-Heptaprenyl diphosphate + Diphosphate  (cytosol)
   Genes: ECBCE032MS12_RS17600

16. all-trans-Heptaprenyltransferase, EC 2.5.1.90
   all-trans-Heptaprenyl diphosphate + Isopentenyl diphosphate => all-trans-Octaprenyl diphosphate + Diphosphate  (cytosol)
   Genes: ECBCE032MS12_RS17600

17. prenyl transferase, EC 2.5.1.30
   Farnesyl diphosphate + 4 Isopentenyl diphosphate => all-trans-Heptaprenyl diphosphate + 4 Diphosphate  (cytosol)

18. isopentenyl-diphosphateNAD(P)+ oxidoreductase, EC 1.17.1.2
   1-hydroxy-2-methyl-2-(E)-butenyl 4-diphosphate + proton + Nicotinamide adenine dinucleotide phosphate - reduced => Water + Isopentenyl diphosphate + Nicotinamide adenine dinucleotide phosphate  (cytosol)
   Genes: ECBCE032MS12_RS00200 or WP_001166395.1

19. S-prenyl-L-cysteine:oxygen oxidoreductase
   Water + O2 + Prenyl-L-cysteine => L-cysteine + Hydrogen peroxide + Prenal  (cytosol)
   Genes: WP_001295196.1

20. solanesyl-diphosphate:4-hydroxybenzoate nonaprenyltransferase
   4-hydroxybenzoate + all-trans-Nonaprenyl diphosphate; solanesyl diphosphate <=> Nonaprenyl-4-hydroxybenzoate + Diphosphate  (cytosol)
   Genes: ECBCE032MS12_RS22260

Genes: ECBCE032MS12_RS06555, ECBCE032MS12_RS22260, ECBCE032MS12_RS00200, WP_001166395.1, ECBCE032MS12_RS00950, WP_000811923.1, 1116117.3.450.peg, ECBCE032MS12_RS17600, ECBCE032MS12_RS22930, ECBCE032MS12_RS13535, WP_001219242.1, ECBCE032MS12_RS14910, WP_000246135.1, ECBCE032MS12_RS14915, ECBCE032MS12_RS21635, WP_001295196.1

Subsystem: Terpenoid backbone biosynthesis